Geobacillus thermoglucosidasius genome-scale model (biosustain/p-thermo): rn00730
Organism: an organism or community that the file does not name
10 reactions and 9 genes.

1. R07460 (11), EC 2.8.1.7
   L-Cysteine + [Enzyme]-cysteine <-> L-Alanine + [Enzyme]-S-sulfanylcysteine  (cytosol)
   Genes: Gthg00000

2. R07461 (9)
   C15813 + [Enzyme]-S-sulfanylcysteine <-> C15814  (cytosol)
   Genes: Gthg03036

3. R10247 (8), EC 2.8.1.10
   1-Deoxy-D-xylulose 5-phosphate + Iminoglycine + C15814 <-> 2-[(2R,5Z)-2-Carboxy-4-methylthiazol-5(2H)-ylidene]ethyl phosphate + C15810 + 2 H2O  (cytosol)
   Genes: Gthg00149

4. R07459 (13), EC 2.7.7.73
   2 C15810 + 2 tRNA(Glu) <-> Diphosphoric acid + C15813  (cytosol)
   Genes: Gthg00000

5. R10712 (790), EC 2.5.1.3
   4-Amino-2-methyl-5-diphosphomethylpyrimidine + cThz-P <-> Thiamin monophosphate + Diphosphoric acid + Carbon dioxide  (cytosol)
   Genes: Gthg02096

6. R00615 (190), EC 3.6.1.15
   H2O + Thiamin pyrophosphate <-> Thiamin monophosphate + Orthophosphoric acid  (cytosol)
   Genes: Gthg02909

7. R00617 (192), EC 2.7.4.16
   tRNA(Glu) + Thiamin monophosphate <-> ADP + Thiamin pyrophosphate  (cytosol)
   Genes: Gthg04178

8. R09977 (7), EC 5.3.99.10
   2-[(2R,5Z)-2-Carboxy-4-methylthiazol-5(2H)-ylidene]ethyl phosphate <-> cThz-P  (cytosol)
   Genes: Gthg00146

9. R04509 (995), EC 2.7.4.7
   tRNA(Glu) + 4-Amino-5-phosphomethyl-2-methylpyrimidine <-> 4-Amino-2-methyl-5-diphosphomethylpyrimidine + ADP  (cytosol)
   Genes: Gthg04037 or Gthg02097

10. R03223 (780), EC 2.5.1.3
   4-Amino-2-methyl-5-diphosphomethylpyrimidine + 4-Methyl-5-(2-phosphono-oxyethyl)thiazole -> Thiamin monophosphate + Diphosphoric acid  (cytosol)
   Genes: Gthg02096 or Gthg00146